Path2Models BMID000000140830: D-Glutamine and D-glutamate metabolism
Organism: Ferroglobus placidus (strain DSM 10642 / AEDII12DO)
3 reactions and 9 genes.
The model assigns no subsystems; reactions are grouped by the KEGG pathway of their KEGG reaction, so a group may be only a fragment of its pathway. Arrows are two-way because the pipeline did not curate directions.

reaction | equation | compartment | EC | gene rule | PMID
L-Glutamine amidohydrolase | H2O + L-glutamine zwitterion <=> NH4(+) + L-glutamate | intracellular | 1.4.1.13, 1.4.7.1, 3.5.1.2, 3.5.1.38, 4.3.3.6, 6.3.5.4, 6.3.5.5 | glnA [Ferp_1664] or MetaCyc_GHX0_325_MONOMER or MetaCyc_GHX0_326_MONOMER or MetaCyc_GHX0_1700_MONOMER or MetaCyc_GHX0_2503_MONOMER or MetaCyc_GHX0_2558_MONOMER | -
L-glutamate:NAD+ oxidoreductase (deaminating) | H2O + NAD(+) + L-glutamate <=> H(+) + NADH(2-) + NH4(+) + 2-oxoglutarate | intracellular | 1.4.1.2, 1.4.1.3, 1.4.1.4 | FERP_RS03830 [Ferp_0766] or FERP_RS05975 [Ferp_1199] or FERP_RS12225 [Ferp_2446] | -
L-Glutamate:NADP+ oxidoreductase (deaminating) | H2O + NADP(+) + L-glutamate <=> H(+) + NH4(+) + 2-oxoglutarate + NADPH | intracellular | 1.4.1.13, 1.4.1.2, 1.4.1.3, 1.4.1.4 | FERP_RS03830 [Ferp_0766] or FERP_RS05975 [Ferp_1199] or FERP_RS12225 [Ferp_2446] | -